Propanoate Metabolism (SMP0457549, PW476127)

Organism: Escherichia coli O55:H7 str. CB9615
Category: Metabolite Pathway / Metabolic
Propagated by homology from SMP0000957

Description
Starting from L-threonine, this compound is deaminated through a threonine deaminase resulting in a hydrogen ion, a water molecule and a (2z)-2-aminobut-2-enoate. The latter compound then isomerizes to a 2-iminobutanoate, This compound then reacts spontaneously with hydrogen ion and a water molecule resulting in a ammonium and a 2-Ketobutyric acid. The latter compound interacts with CoA through a pyruvate formate-lyase / 2-ketobutyrate formate-lyase resulting in a formic acid and a propionyl-CoA. Propionyl-CoA can then be processed either into a 2-methylcitric acid or into a propanoyl phosphate. Propionyl-CoA interacts with oxalacetic acid and a water molecule through a 2-methylcitrate synthase resulting in a hydrogen ion, a CoA and a 2-Methylcitric acid.The latter compound is dehydrated through a 2-methylcitrate dehydratase resulting in a water molecule and cis-2-methylaconitate. The latter compound is then dehydrated by a bifunctional aconitate hydratase 2 and 2-methylisocitrate dehydratase resulting in a water molecule and methylisocitric acid. The latter compound is then processed by 2-methylisocitrate lyase resulting in a release of succinic acid and pyruvic acid. Succinic acid can then interact with a propionyl-CoA through a propionyl-CoA:succinate CoA transferase resulting in a propionic acid and a succinyl CoA. Succinyl-CoA is then isomerized through a methylmalonyl-CoA mutase resulting in a methylmalonyl-CoA. This compound is then decarboxylated through a methylmalonyl-CoA decarboxylase resulting in a release of Carbon dioxide and Propionyl-CoA. Propionyl-CoA interacts with a phosphate through a phosphate acetyltransferase / phosphate propionyltransferase resulting in a CoA and a propanoyl phosphate. Propionyl-CoA can react with a phosphate through a phosphate acetyltransferase / phosphate propionyltransferase resulting in a CoA and a propanoyl phosphate. The latter compound is then dephosphorylated through a ADP driven acetate kinase/propionate kinase protein complex resulting in an ATP and Propionic acid. Propionic acid can be processed by a reaction with CoA through a ATP-driven propionyl-CoA synthetase resulting in a pyrophosphate, an AMP and a propionyl-CoA.

References
PMID 7751300, PMID 8265357, PMID 9278503, PMID 16738553, PMID 8508809, PMID 11782506, PMID 8202364, PMID 11422389, PMID 1355087, PMID 18950999, PMID 10769117